One subsystem of Path2Models BMID000000140370, a genome-scale metabolic model of Starkeya novella (strain ATCC 8093 / DSM 506 / CCM 1077 / IAM 12100 / NBRC 12443 / NCIB 9113): 6 reactions and 2 genes.
The model assigns no subsystems; reactions are grouped by the KEGG pathway of their KEGG reaction, so a group may be only a fragment of its pathway. Arrows are two-way because the pipeline did not curate directions.

1. R05657, EC 2.1.1.-
   1-phenanthrol + CH3-R <-> L-argininium(1+) + 1-methoxyphenanthrene  (intracellular)
   Genes: Snov_0766

2. R09180, EC 2.1.1.-
   CH3-R + 1-Hydroxy-6-methoxypyrene <-> 1,6-Dimethoxypyrene + L-argininium(1+)  (intracellular)
   Genes: Snov_0766

3. R09177, EC 2.1.1.-
   H(+) + S-adenosyl-L-homocysteine + 1-Methoxypyrene <-> S-adenosyl-L-methionine + 1-Hydroxypyrene  (intracellular)
   Genes: Snov_0766

4. Protocatechuate:oxygen 3,4-oxidoreductase (decyclizing), EC 1.13.11.3
   2 H(+) + 3-carboxy-cis,cis-muconate(3-) <-> 3,4-dihydroxybenzoate + dioxygen  (intracellular)

5. salicylate,NADH:oxygen oxidoreductase (1-hydroxylating, decarboxylating), EC 1.14.13.1
   2 H(+) + NADH(2-) + salicylate + dioxygen <-> CO(2) + catechol + H2O + NAD(+)  (intracellular)
   Genes: Snov_2030

6. 1-hydroxy-2-naphthoate,NADH:oxygen oxidoreductase (2-hydroxylating, decarboxylating), EC 1.14.13.1, 1.14.13.135
   2 H(+) + NADH(2-) + 1-hydroxy-2-naphthoate + dioxygen <-> CO(2) + H2O + NAD(+) + naphthalene-1,2-diol  (intracellular)
   Genes: Snov_2030

Genes: Snov_2030, Snov_0766

Subsystem: Polycyclic aromatic hydrocarbon degradation